778 (emmaatlls/git_repository_emma): Methionine Metabolism
Organism: an organism or community that the file does not name
21 reactions and 22 genes.
The model file names no subsystems; reactions are grouped by the subsystem or pathway that their identifiers have in BiGG, VMH, KEGG or MetaCyc, so a group may be only a fragment of its pathway.

reaction | equation | compartment | EC | gene rule | PMID
Homoserine O trans acetylase | Acetyl-CoA + L-Homoserine => O Acetyl L homoserine + CoA | cytosol | 2.3.1.31 | CMBLPF_01535 or CMBLPF_03949 or CMBLPF_05534 | -
O acetylhomoserine  thiol  lyase | O Acetyl L homoserine + Hydrogen sulfide => Acetate + H+ + L-Homocysteine | cytosol | 2.5.1.49 | CMBLPF_00534 or CMBLPF_01535 or CMBLPF_04290 | -
Metb1 (rev) | O Acetyl L homoserine + L-Cysteine <=> Acetate + L-Cystathionine + H+ | cytosol | 2.5.1.48 | CMBLPF_04290 | -
Cystathionine b-lyase | L-Cystathionine + H2O => L-Homocysteine + Ammonium + Pyruvate | cytosol | 4.4.1.8 | CMBLPF_01812 | -
Adenosylhomocysteinase | S-Adenosyl-L-homocysteine + H2O <=> Adenosine + L-Homocysteine | cytosol | 3.3.1.1 | CMBLPF_04254 | -
Homocysteine S-methyltransferase | S-Adenosyl-L-methionine + L-Homocysteine => S-Adenosyl-L-homocysteine + H+ + L-Methionine | cytosol | 2.1.1.10 | CMBLPF_02521 or CMBLPF_02677 | -
S-adenosylhomocysteine nucleosidase | S-Adenosyl-L-homocysteine + H2O => Adenine + S-Ribosyl-L-homocysteine | cytosol | 3.2.2.9 | CMBLPF_00362 | -
Cytosine 5 methyltransferase | S-Adenosyl-L-methionine + Cytosine <=> 5-Methylcytosine + S-Adenosyl-L-homocysteine + H+ | cytosol | 2.1.1.37 | - | -
Methionine adenosyltransferase | ATP + H2O + L-Methionine => S-Adenosyl-L-methionine + Phosphate + Diphosphate | cytosol | 2.5.1.6 | CMBLPF_00425 | -
Methionine g lyase | H2O + L-Methionine => 2-Oxobutanoate + Methanethiol + Ammonium | cytosol | 4.4.1.11 | CMBLPF_03824 | -
Methionine oxidation (spontaneous) | Hydrogen peroxide + L-Methionine => H2O + L-Methionine Sulfoxide | cytosol | - | none (spontaneous) | -
L-methionine-S-oxide reductase | L-Methionine Sulfoxide + Reduced thioredoxin => H2O + L-Methionine + Oxidized thioredoxin | cytosol | 1.8.4.13, 1.8.4.14 | CMBLPF_02745 or CMBLPF_03956 or CMBLPF_04248 or CMBLPF_06378 or CMBLPF_06408 or (CMBLPF_02745 and CMBLPF_04248) | -
Methionine oxidation 2 (spontaneous) | Hydrogen peroxide + L-Methionine => H2O + L-methionine-R-sulfoxide | cytosol | - | none (spontaneous) | -
L-methionine-R-sulfoxide reductase | L-methionine-R-sulfoxide + Reduced thioredoxin => H2O + L-Methionine + Oxidized thioredoxin | cytosol | 1.8.4.14 | CMBLPF_01222 or CMBLPF_03956 or CMBLPF_04248 or CMBLPF_06378 or (CMBLPF_01222 and CMBLPF_04248) | -
MS_1 | L-Homocysteine + 5 Methyltetrahydropteroyltri L glutamate C25H36N8O12 <=> Tetrahydropteroyltri L glutamate C24H34N8O12 + L-Methionine | cytosol | - | CMBLPF_01488 | -
Methionine synthase | 5-Methyltetrahydrofolate + L-Homocysteine => H+ + L-Methionine + 5,6,7,8-Tetrahydrofolate | cytosol | 2.1.1.13 | CMBLPF_02504 or CMBLPF_02521 or CMBLPF_03817 | -
O succinylhomoserine lyase  H2S | Hydrogen sulfide + O-Succinyl-L-homoserine <=> L-Homocysteine + Succinate + H+ | cytosol | 2.5.1.-, 2.5.1.48 | CMBLPF_00534 | -
O-succinylhomoserine lyase (H2S) | Hydrogen sulfide + O-Succinyl-L-homoserine <=> H+ + L-Homocysteine + Succinate | cytosol | 2.5.1.-, 2.5.1.48 | CMBLPF_00534 or CMBLPF_01535 or CMBLPF_04290 | -
Homoserine O-succinyltransferase | L-Homoserine + Succinyl-CoA => CoA + O-Succinyl-L-homoserine | cytosol | 2.3.1.46 | CMBLPF_03949 | -
O-succinylhomoserine lyase (L-cysteine) | L-Cysteine + O-Succinyl-L-homoserine => L-Cystathionine + H+ + Succinate | cytosol | 2.5.1.48 | CMBLPF_01535 or CMBLPF_04290 or CMBLPF_05846 | -
O succinylhomoserine lyase  elimination   reversible | H2O + O-Succinyl-L-homoserine => 2-Oxobutanoate + H+ + Ammonium + Succinate | cytosol | 2.5.1.48, 4.2.99.9 | CMBLPF_04290 | -